One subsystem of iJO1366_ENGINEERED (hscotthinton/COBRApy-based_Metabolic_Modeling_Course), a genome-scale metabolic model of Escherichia coli str. K-12 substr. MG1655: 6 reactions and 11 genes.

1. glutaminase, EC 1.4.1.13, 1.4.7.1, 3.5.1.2
   L-Glutamine + H2O -> Ammonium + L-Glutamate  (periplasm)
   Genes: ansB

2. glutamine synthetase, EC 6.3.1.2
   L-Glutamate + Ammonium + ATP -> L-Glutamine + Phosphate + H+ + ADP  (cytoplasm)
   Genes: glnA or puuA

3. glutaminase, EC 1.4.1.13, 1.4.7.1, 3.5.1.2
   L-Glutamine + H2O -> Ammonium + L-Glutamate  (cytoplasm)
   Genes: pabB or glsA or glsB

4. Glutamate Decarboxylase, EC 4.1.1.15
   H+ + L-Glutamate -> CO2 + 4-Aminobutanoate  (cytoplasm)
   Genes: gadA or gadB

5. glutamate dehydrogenase (NADP), EC 1.4.1.13, 1.4.1.3, 1.4.1.4
   H2O + NADP+ + L-Glutamate -> NADPH + H+ + Ammonium + 2-Oxoglutarate  (cytoplasm)
   Genes: gdhA Closed in the default model.

6. glutamate synthase (NADPH), EC 1.4.1.13
   NADPH + L-Glutamine + H+ + 2-Oxoglutarate -> 2 L-Glutamate + NADP+  (cytoplasm)
   Genes: gltB and gltD

Genes: glnA, puuA, gadA, gadB, gdhA, pabB, glsA, glsB, ansB, gltB, gltD

Subsystem: Glutamate Metabolism